SRR22360817_bin.7 (ParkinsonLab/Chicken_microbiome): Exchange and demand reactions
Organism: an organism or community that the file does not name
124 reactions.

Boundary reactions, extracellular space, leaves the system: TRHL; D-Glucose; Heme; Maltose; Ni2+; H+; Uracil; Guanosine; Citrate; L-Glutamine; Inosine; Adenosine; CELB; D-Fructose; GLUM; L-Rhamnose; Salicin; Xanthosine; Deoxyguanosine; D-Arabinose; Benzoate; Deoxycholate; H2O; Xylan-b-1-4-e0; NH3; CO2; O2; 5-Methylthio-D-ribose; Acetate; Propionate; (R)-1,2-Propanediol; 1,2-Propanediol; Acetaldehyde; HCN; DMSO; Methyl sulfide; Ethanol; Formaldehyde; D-Glyceraldehyde; H2O2; H2S; H2; indol; Molybdate; Nitrous oxide; NO; Propanal; (CH3)3NO; MTTL; Methane; CO; Methanol; N2; hn; n-Butanol; Acetone; 1,3-Propanediol; Fumarate; Succinate; Amylotriose; Pyruvate; Formate; L-Aspartate; Ornithine; L-Malate; XAN; Maltotetraose; Maltoheptaose; NAD; CoA; starch (n=27, 3xalpha1-6, 23xalpha1-4)-e0; starch (n=19, 3xalpha1-6, 15xalpha1-4)-e0; Glycogen.
Boundary reactions, extracellular space, both ways: L-Leucine; Galactose; L-Histidine; Co2+; Xylose; L-Valine; L-Threonine; L-Arabinose; L-Isoleucine; fe3; L-Alanine; Na+; L-Methionine; L-Asparagine; Fe2+; Glycine; K+; D-Mannose; Sucrose; Cl-; Cu2+; L-Serine; Maltotridecaose-e0; Maltooctaose-e0; Maltohexaose-e0; Maltoundecaose-e0; Cellulose-e0; Urea; Ca2+; Phosphorus; Mg; Mn2+; Zn2+; L-Lysine; L-Cysteine; L-Tryptophan; L-Phenylalanine; L-Tyrosine; L-Arginine; L-Glutamate; ocdca; Thiamin; Riboflavin; PAN; Choline; Sulfate; N-Acetyl-D-glucosamine; N-Acetyl-beta-D-glucosaminyl-1,6-(N-acetyl-beta-D-glucosaminyl-1,3)- N-acetyl-D-galactosaminyl-R; N-Acetyl-beta-D-glucosaminyl-1,3-N-acetyl-D-galactosaminyl-R.
Boundary reactions, cytosol, leaves the system: p-Cresol; Biomass.